Reactions with no subsystem in Clostridium sp. CAG:1024 (part 2 of 2)
Subsystem of 1262770.0 (lanl/friendlyNets), a genome-scale metabolic model of Clostridium sp. CAG:1024. It holds 240 reactions and 141 genes.

114. CDP-diacylglycerol synthetase (n-C12:0), EC 2.7.7.41
   CTP + 1,2-didodecanoyl-sn-glycerol 3-phosphate -> CDP-1,2-didodecanoylglycerol + PPi + H+  (cytosol)
   Genes: CCX42434.1

115. CDP-diacylglycerol synthetase (n-C16:1), EC 2.7.7.41
   1,2-dihexadec-9-enoyl-sn-glycerol 3-phosphate + CTP -> PPi + H+ + CDP-1,2-dihexadec-9-enoylglycerol  (cytosol)
   Genes: CCX42434.1

116. anteisopentadecanoyl-UDP-glucosyltransferase (monoglucosyl)
   1,2-Dianteisopentadecanoyl-sn-glycerol + UDP-glucose <-> UDP + Monoglucosyl-1,2 dianteisopentadecanoylglycerol  (cytosol)
   Genes: CCX42232.1

117. anteisopentadecanoyl-UDP-glucosyltransferase (diglucosyl)
   UDP-glucose + Monoglucosyl-1,2 dianteisopentadecanoylglycerol <-> UDP + Diglucosyl-1,2 dianteisopentadecanoylglycerol  (cytosol)
   Genes: CCX42232.1

118. 1-tetradecanoyl-sn-glycerol 3-phosphate O-acyltransferase (n-C14:0), EC 2.3.1.51
   Myristoyl-ACP + 1-tetradecanoyl-sn-glycerol 3-phosphate + H+ -> ACP + 1,2-ditetradecanoyl-sn-glycerol 3-phosphate  (cytosol)
   Genes: CCX43002.1

119. CDP-diacylglycerol synthetase (n-C14:0), EC 2.7.7.41
   CTP + 1,2-ditetradecanoyl-sn-glycerol 3-phosphate -> PPi + H+ + CDP-1,2-ditetradecanoylglycerol  (cytosol)
   Genes: CCX42434.1

120. Lactose galactohydrolase, EC 3.2.1.108, 3.2.1.23
   LACT + H2O <-> D-Glucose + Galactose  (cytosol)
   Genes: CCX41939.1

121. Maltodextrin glucosidase (maltotetraose)
   H2O + Maltotetraose <-> D-Glucose + Amylotriose  (cytosol)
   Genes: CCX42004.1

122. Maltodextrin glucosidase (maltoheptaose)
   Maltoheptaose + H2O <-> D-Glucose + Maltohexaose  (cytosol)
   Genes: CCX42004.1

123. Amylomaltase (maltohexaose), EC 2.4.1.25
   Maltose + Maltohexaose <-> D-Glucose + Maltoheptaose  (cytosol)
   Genes: CCX41945.1 or CCX42245.1

124. Maltodextrin phosphorylase (maltohexaose)
   Phosphate + Maltohexaose <-> Glucose-1-phosphate + Maltopentaose  (cytosol)
   Genes: CCX42170.1

125. Maltodextrin phosphorylase (maltopentaose)
   Maltopentaose + Phosphate <-> Glucose-1-phosphate + Maltotetraose  (cytosol)
   Genes: CCX42170.1

126. 1,4-alpha-glucan-branching enzyme
   Glycogen + Phosphate <-> glycogen(n-1) + Glucose-1-phosphate  (cytosol)
   Genes: CCX42170.1

127. biotin-carboxyl-carrier-protein:carbon-dioxide ligase (ADP-forming), EC 6.3.4.14
   H2CO3 + Holo-[carboxylase] + ATP -> Carboxybiotin-carboxyl-carrier protein + ADP + Phosphate + H+  (cytosol)
   Genes: CCX42016.1

128. NADH dehydrogenase (menaquinone-8 & 0 protons), EC 1.6.5.3
   Menaquinone 8 + NADH + H+ -> Menaquinol 8 + NAD  (cytosol)
   Genes: CCX41440.1 or CCX41573.1

129. 13-methyl-3-oxo-tetra-decanoyl-ACP:NADP+ oxidoreductase, EC 1.1.1.0
   13-methyl-3-oxo-tetra-decanoyl-ACP + NADPH + H+ <-> 13-methyl-3-hydroxy-tetra-decanoyl-ACP + NADP  (cytosol)
   Genes: CCX41357.1 or CCX41147.1

130. anteisoheptadecanoyl-UDP-glucosyltransferase (monoglucosyl)
   1,2-Dianteisoheptadecanoyl-sn-glycerol + UDP-glucose <-> Monoglucosyl-1,2 dianteisoheptadecanoylglycerol + UDP  (cytosol)
   Genes: CCX42232.1

131. anteisoheptadecanoyl-UDP-glucosyltransferase (diglucosyl)
   UDP-glucose + Monoglucosyl-1,2 dianteisoheptadecanoylglycerol <-> Diglucosyl-1,2 dianteisoheptadecanoylglycerol + UDP  (cytosol)
   Genes: CCX42232.1

132. 8-methyl-3-oxo-nonanoyl-ACP:NADP+ oxidoreductase, EC 1.1.1.0
   8-methyl-3-oxo-nonanoyl-ACP + NADPH + H+ <-> 8-methyl-3-hydroxy-nonanoyl-ACP + NADP  (cytosol)
   Genes: CCX41357.1 or CCX41147.1

133. NAD kinase (dTTP), EC 2.7.1.23
   TTP + NAD -> dTDP + NADP + H+  (cytosol)
   Genes: CCX41220.1

134. methionyl aminopeptidase
   gly-pro-L + H2O -> L-Proline + Glycine  (cytosol)
   Genes: CCX42816.1 or CCX41556.1

135. FACOAL150(anteiso), EC 6.2.1.3
   fa4 + ATP + CoA -> fa4coa + PPi + AMP  (cytosol)
   Genes: CCX41778.1

136. anteisopentadecanoyl-1-acylglycerol-3-phosphate O-acyltransferase, EC 2.3.1.51
   1-anteisopentadecanoyl-sn-glycerol 3-phosphate + fa4coa -> CoA + H+ + 1,2-dianteisopentadecanoyl-sn-glycerol 3-phosphate  (cytosol)
   Genes: CCX43002.1

137. anteisopentadecanoyl-phosphatidate cytidylyltransferase, EC 2.7.7.41
   1,2-dianteisopentadecanoyl-sn-glycerol 3-phosphate + CTP -> PPi + H+ + CDP-1,2-dianteisopentadecanoylglycerol  (cytosol)
   Genes: CCX42434.1

138. 3-Hydroxyoctodecanoyl-ACP:NADP+ oxidoreductase, EC 1.1.1.0
   3-Oxooctodecanoyl-ACP + NADPH + H+ <-> 3-Hydroxyoctodecanoyl-ACP + NADP  (cytosol)
   Genes: CCX41357.1 or CCX41147.1

139. N-Acetyl-D-glucosamine(anhydrous)N-Acetylmuramyl-tetrapeptide beta -1,4-N-acetylglucosaminidase
   N-Acetyl-D-glucosamine(anhydrous)N-Acetylmuramyl-tetrapeptide + H2O <-> N-Acetyl-D-glucosamine + 1,6-anhydrous-N-Acetylmuramyl-tetrapeptide  (cytosol)
   Genes: CCX42837.1 or CCX42789.1

140. anhydrous-N-Acetylmuramyl-tetrapeptide amidase
   H2O + 1,6-anhydrous-N-Acetylmuramyl-tetrapeptide <-> L-alanine-D-glutamate-meso-2,6-diaminoheptanedioate-D-alanine + 1,6-anhydrous-N-Acetylmuramate  (cytosol)
   Genes: CCX41198.1 or CCX41617.1 or CCX41543.1

141. N-Acetyl-D-glucosamine(anhydrous)N-Acetylmuramyl-tetrapeptide amidase
   H2O + N-Acetyl-D-glucosamine(anhydrous)N-Acetylmuramyl-tetrapeptide <-> L-alanine-D-glutamate-meso-2,6-diaminoheptanedioate-D-alanine + N-Acetyl-D-glucosamine(anhydrous)N-Acetylmuramic acid  (cytosol)
   Genes: CCX41198.1 or CCX41617.1 or CCX41543.1

142. N-Acetyl-D-glucosamine(anhydrous)N-Acetylmuramyl-tripeptide amidase
   N-Acetyl-D-glucosamine(anhydrous)N-Acetylmuramyl-tripeptide + H2O <-> L-alanine-D-glutamate-meso-2,6-diaminoheptanedioate + N-Acetyl-D-glucosamine(anhydrous)N-Acetylmuramic acid  (cytosol)
   Genes: CCX41198.1 or CCX41617.1 or CCX41543.1

143. anhydrous-N-Acetylmuramyl-tripeptide amidase
   1,6-anhydrous-N-Acetylmuramyl-tripeptide + H2O <-> 1,6-anhydrous-N-Acetylmuramate + L-alanine-D-glutamate-meso-2,6-diaminoheptanedioate  (cytosol)
   Genes: CCX41198.1 or CCX41617.1 or CCX41543.1

144. pyruvate ferredoxin oxidoreductase, EC 1.2.7.1
   Reducedferredoxin + CO2 + Acetyl-CoA + H+ <-> Oxidizedferredoxin + CoA + Pyruvate  (cytosol)
   Genes: CCX41817.1

145. pyruvate carboxylase
   H2O + ATP + CO2 + Pyruvate -> ADP + Phosphate + Oxaloacetate + 2 H+  (cytosol)

146. stearoyl-1-acylglycerol-3-phosphate O-acyltransferase, EC 2.3.1.51
   strcoa + 1-octadecanoyl-sn-glycerol 3-phosphate + H+ -> 1,2-dioctadecanoyl-sn-glycerol 3-phosphate + CoA  (cytosol)
   Genes: CCX43002.1

147. CDP-diacylglycerol synthetase (n-C18:0), EC 2.7.7.41
   CTP + 1,2-dioctadecanoyl-sn-glycerol 3-phosphate -> CDP-1,2-dioctadecanoylglycerol + PPi + H+  (cytosol)
   Genes: CCX42434.1

148. 4-methyl-3-oxo-pentanoyl-ACP:NADP+ oxidoreductase, EC 1.1.1.0
   4-methyl-3-oxo-pentanoyl-ACP + NADPH + H+ <-> 4-methyl-3-hydroxy-pentanoyl-ACP + NADP  (cytosol)
   Genes: CCX41357.1 or CCX41147.1

149. 10-methyl-3-oxo-undecanoyl-ACP:NADP+ oxidoreductase, EC 1.1.1.0
   10-methyl-3-oxo-undecanoyl-ACP + NADPH + H+ <-> 10-methyl-3-hydroxy-undecanoyl-ACP + NADP  (cytosol)
   Genes: CCX41357.1 or CCX41147.1

150. 5-methyl-3-oxo-hexanoyl-ACP:NADP+ oxidoreductase, EC 1.1.1.0
   5-methyl-3-oxo-hexanoyl-ACP + NADPH + H+ <-> 5-methyl-3-hydroxy-hexanoyl-ACP + NADP  (cytosol)
   Genes: CCX41357.1 or CCX41147.1

151. guanylate kinase (GMP:dATP)
   H+ + dATP + GMP <-> GDP + dADP  (cytosol)
   Genes: CCX42405.1

152. Isomaltose 6-alpha-D-glucanohydrolase, EC 3.2.1.10
   Brachiose + H2O -> 2 D-Glucose  (cytosol)
   Genes: CCX42004.1

153. RNA transcription
   -> RNA transcription  (cytosol)
   Genes: CCX41799.1 and CCX41123.1 and CCX42371.1 and CCX41561.1 and CCX42809.1 and CCX41799.1 and CCX41522.1

154. isotetradecanoyl-UDP-glucosyltransferase (monoglucosyl)
   1,2-Diisotetradecanoyl-sn-glycerol + UDP-glucose <-> Monoglucosyl-1,2 diisotetradecanoylglycerol + UDP  (cytosol)
   Genes: CCX42232.1

155. isotetradecanoyl-UDP-glucosyltransferase (diglucosyl)
   UDP-glucose + Monoglucosyl-1,2 diisotetradecanoylglycerol <-> Diglucosyl-1,2 diisotetradecanoylglycerol + UDP  (cytosol)
   Genes: CCX42232.1

156. murein D,D-carboxypeptidase (murein5p4p) (periplasm), EC 3.4.16.4
   two linked disacharide pentapeptide and tetrapeptide murein units (uncrosslinked, middle of chain) + H2O <-> D-Alanine + two linked disacharide tetrapeptide murein units (uncrosslinked, middle of chain)  (cytosol)
   Genes: CCX41256.1 or CCX42501.1 or CCX41960.1 or CCX41173.1

157. murein D,D-carboxypeptidase (murein5px4p) (periplasm), EC 3.4.16.4
   two disacharide linked murein units, pentapeptide crosslinked tetrapeptide (A2pm->D-ala) (middle of chain) + H2O <-> D-Alanine + two disacharide linked murein units, tetrapeptide corsslinked tetrapeptide (A2pm->D-ala) (middle of chain)  (cytosol)
   Genes: CCX41256.1 or CCX42501.1 or CCX41960.1 or CCX41173.1

158. D-alanine-poly(phosphoribitol) ligase, EC 6.1.1.13
   45 ATP + 45 D-Alanine + Prenol-45n teichoic acid -> Prenol-45n teichoic acid-alanine substituted + 45 PPi + 45 AMP + 90 H+  (cytosol)

159. stearoyl-lipoteichoic acid synthesis (n=24), unlinked, D-alanine substituted
   24 ATP + 24 D-Alanine + Stearoyllipoteichoic acid (n=24), linked, unsubstituted -> 24 PPi + 24 AMP + 48 H+ + Stearoyllipoteichoic acid (n=24), linked, D-alanine substituted  (cytosol)

160. murein D,D-endopeptidase (murein4px4p) (periplasm)
   two disacharide linked murein units, tetrapeptide corsslinked tetrapeptide (A2pm->D-ala) (middle of chain) + H2O <-> two linked disacharide tetrapeptide murein units (uncrosslinked, middle of chain)  (cytosol)
   Genes: CCX41256.1 or CCX42501.1 or CCX41960.1 or CCX41173.1

161. 7-methyl-3-oxo-octanoyl-ACP:NADP+ oxidoreductase, EC 1.1.1.0
   7-methyl-3-oxo-octanoyl-ACP + NADPH + H+ <-> 7-methyl-3-hydroxy-octanoyl-ACP + NADP  (cytosol)
   Genes: CCX41357.1 or CCX41147.1

162. aldehyde dehydrogenase (aminoacetaldehyde, NAD)
   Aminoacetaldehyde + H2O + NAD -> NADH + Glycine + 2 H+  (cytosol)
   Genes: CCX41575.1

163. Acetyl-CoA:maltose O-acetyltransferase, EC 2.3.1.79
   Acetyl-CoA + Maltose -> Acetyl-maltose + CoA  (cytosol)
   Genes: CCX41767.1

164. aminopeptidase, EC 3.4.13.18
   Ala-Leu + H2O -> L-Alanine + L-Leucine  (cytosol)
   Genes: CCX42816.1 or CCX41556.1

165. FACOAL170(anteiso), EC 6.2.1.3
   fa12 + ATP + CoA -> fa12coa + PPi + AMP  (cytosol)
   Genes: CCX41778.1

166. anteisoheptadecanoyl-1-acylglycerol-3-phosphate O-acyltransferase, EC 2.3.1.51
   1-anteisoheptadecanoyl-sn-glycerol 3-phosphate + fa12coa -> 1,2-dianteisoheptadecanoyl-sn-glycerol 3-phosphate + CoA + H+  (cytosol)
   Genes: CCX43002.1

167. anteisoheptadecanoyl-phosphatidate cytidylyltransferase, EC 2.7.7.41
   CTP + 1,2-dianteisoheptadecanoyl-sn-glycerol 3-phosphate -> PPi + H+ + CDP-1,2-dianteisoheptadecanoylglycerol  (cytosol)
   Genes: CCX42434.1

168. Protein biosynthesis
   -> Protein biosynthesis  (cytosol)
   Genes: (CCX42454.1 and CCX42926.1 and CCX41136.1 and CCX41215.1 and CCX42713.1 and CCX42757.1 and CCX42861.1 and CCX42891.1 and CCX42820.1 and CCX42822.1 and CCX42440.1 and CCX41721.1 and CCX42825.1 and CCX42984.1 and CCX42875.1 and CCX42812.1 and CCX42453.1 and CCX42857.1 and CCX42374.1 and CCX42983.1 and CCX42860.1 and CCX42865.1 and CCX41847.1 and CCX42864.1 and CCX42073.1 and CCX42267.1 and CCX42908.1 and CCX42854.1 and CCX41122.1 and CCX41281.1 and CCX41880.1 and CCX42862.1 and CCX42826.1 and CCX42292.1 and CCX42819.1 and CCX42362.1 and CCX42863.1 and CCX42752.1 and CCX41129.1 and CCX42858.1 and CCX42176.1 and CCX42855.1 and CCX42366.1 and CCX42756.1 and CCX42823.1 and CCX41514.1 and CCX42824.1 and CCX41213.1 and CCX42813.1 and (CCX42305.1 or CCX42304.1) and CCX41180.1 and CCX42821.1 and CCX42808.1 and CCX42810.1 and CCX42654.1 and CCX42996.1 and CCX41803.1 and CCX42306.1 and CCX42811.1 and CCX42859.1 and CCX42909.1 and CCX42856.1 and CCX42889.1) or CCX41114.1 or CCX42755.1

169. 14-methyl-3-oxo-pentadecanoyl-ACP:NADP+ oxidoreductase, EC 1.1.1.0
   14-methyl-3-oxo-pentadecanoyl-ACP + NADPH + H+ <-> 14-methyl-3-hydroxy-pentadecanoyl-ACP + NADP  (cytosol)
   Genes: CCX41357.1 or CCX41147.1

170. stearoyl-UDP-glucosyltransferase (monoglucosyl)
   1,2-Diacyl-sn-glycerol dioctadecanoyl + UDP-glucose <-> Monoglucosyl-1,2 distearoylglycerol + UDP  (cytosol)
   Genes: CCX42232.1

171. stearoyl-UDP-glucosyltransferase (diglucosyl)
   UDP-glucose + Monoglucosyl-1,2 distearoylglycerol <-> Diglucosyl-1,2 distearoylglycerol + UDP  (cytosol)
   Genes: CCX42232.1

172. stearoyl-lipoteichoic acid synthesis (n=24), linked, unsubstituted, EC 2.7.8.12
   24 CDPglycerol + Diglucosyl-1,2 distearoylglycerol -> 24 CMP + 24 H+ + Stearoyllipoteichoic acid (n=24), linked, unsubstituted  (cytosol)

173. stearoyl-lipoteichoic acid synthesis (n=24), linked, N-acetylglucosamine substituted, EC 2.7.8.-
   24 UDP-N-acetylglucosamine + Stearoyllipoteichoic acid (n=24), linked, unsubstituted -> 24 UDP + Stearoyllipoteichoic acid (n=24), linked, N-acetyl-D-glucosamine  (cytosol)

174. stearoyl-lipoteichoic acid synthesis (n=24), linked, glucose substituted, EC 2.4.1.52
   24 UDP-glucose + Stearoyllipoteichoic acid (n=24), linked, unsubstituted -> 24 UDP + Stearoyllipoteichoic acid (n=24), linked, glucose substituted  (cytosol)

175. 6-methyl-3-oxo-octanoyl-ACP:NADP+ oxidoreductase, EC 1.1.1.0
   6-methyl-3-oxo-octanoyl-ACP + NADPH + H+ <-> 6-methyl-3-hydroxy-octanoyl-ACP + NADP  (cytosol)
   Genes: CCX41357.1 or CCX41147.1

176. aldehyde dehydrogenase (glyoxylate, NAD)
   Glyoxalate + H2O + NAD <-> Oxalate + NADH + 2 H+  (cytosol)
   Genes: CCX41575.1

177. 12-methyl-3-oxo-tetra-decanoyl-ACP:NADP+ oxidoreductase, EC 1.1.1.0
   12-methyl-3-oxo-tetra-decanoyl-ACP + NADPH + H+ <-> 12-methyl-3-hydroxy-tetra-decanoyl-ACP + NADP  (cytosol)
   Genes: CCX41357.1 or CCX41147.1

178. Lysophospholipase L2 (2-acylglycerophosphoglycerol, n-C14:1), EC 3.1.1.5
   2-Acyl-sn-glycero-3-phosphoglycerol tetradec-7-enoyl + H2O -> H+ + Glycerophosphoglycerol + tetradecenoate  (cytosol)
   Genes: CCX41246.1

179. 14-methyl-3-oxo-hexa-decanoyl-ACP:NADP+ oxidoreductase, EC 1.1.1.0
   14-methyl-3-oxo-hexa-decanoyl-ACP + NADPH + H+ <-> 14-methyl-3-hydroxy-hexa-decanoyl-ACP + NADP  (cytosol)
   Genes: CCX41357.1 or CCX41147.1

180. Maltodextrin glucosidase (dextrin)
   Dextrin + 5 H2O -> 6 D-Glucose  (cytosol)
   Genes: CCX42004.1

181. 11-methyl-3-oxo-dodecanoyl-ACP:NADP+ oxidoreductase, EC 1.1.1.0
   11-methyl-3-oxo-dodecanoyl-ACP + NADPH + H+ <-> 11-methyl-3-hydroxy-dodecanoyl-ACP + NADP  (cytosol)
   Genes: CCX41357.1 or CCX41147.1

182. 15-methyl-3-oxo-hexa-decanoyl-ACP:NADP+ oxidoreductase, EC 1.1.1.0
   15-methyl-3-oxo-hexa-decanoyl-ACP + NADPH + H+ <-> 15-methyl-3-hydroxy-hexa-decanoyl-ACP + NADP  (cytosol)
   Genes: CCX41357.1 or CCX41147.1

183. ATP:D-fructose 6-phosphotransferase, EC 2.7.1.1, 2.7.1.4
   D-Fructose + ATP -> ADP + H+ + D-fructose-6-phosphate  (cytosol)
   Genes: CCX42248.1

184. D-mannose-6-phosphate aldose-ketose-isomerase, EC 5.3.1.8
   D-mannose-6-phosphate <-> D-fructose-6-phosphate  (cytosol)
   Genes: CCX42049.1

185. D-glucose-6-phosphate aldose-ketose-isomerase, EC 5.3.1.9
   D-glucose-6-phosphate <-> D-fructose-6-phosphate  (cytosol)
   Genes: CCX42805.1

186. Arbutin 6-phosphate glucohydrolase, EC 3.2.1.86
   H2O + Arbutin-6P <-> D-glucose-6-phosphate + Quinol  (cytosol)
   Genes: CCX42334.1

187. isoheptadecanoyl-UDP-glucosyltransferase (monoglucosyl)
   1,2-Diisoheptadecanoyl-sn-glycerol + UDP-glucose <-> Monoglucosyl-1,2 diisoheptadecanoylglycerol + UDP  (cytosol)
   Genes: CCX42232.1

188. isoheptadecanoyl-UDP-glucosyltransferase (diglucosyl)
   UDP-glucose + Monoglucosyl-1,2 diisoheptadecanoylglycerol <-> Diglucosyl-1,2 diisoheptadecanoylglycerol + UDP  (cytosol)
   Genes: CCX42232.1

189. 1-octadec-7-enoyl-sn-glycerol 3-phosphate O-acyltransferase (n-C18:1), EC 2.3.1.51
   Octadecenoyl-ACP + H+ + 1-octadec-11-enoyl-sn-glycerol 3-phosphate -> 1,2-dioctadec-11-enoyl-sn-glycerol 3-phosphate + ACP  (cytosol)
   Genes: CCX43002.1

190. CDP-diacylglycerol synthetase (n-C18:1), EC 2.7.7.41
   CTP + 1,2-dioctadec-11-enoyl-sn-glycerol 3-phosphate -> PPi + H+ + CDP-1,2-dioctadec-11-enoylglycerol  (cytosol)
   Genes: CCX42434.1

191. 6-phospho-beta-glucosidase
   H2O + Salicin-6P -> D-glucose-6-phosphate + Saligenin  (cytosol)
   Genes: CCX42334.1

192. 9-methyl-3-oxo-decanoyl-ACP:NADP+ oxidoreductase, EC 1.1.1.0
   9-methyl-3-oxo-decanoyl-ACP + NADPH + H+ <-> 9-methyl-3-hydroxy-decanoyl-ACP + NADP  (cytosol)
   Genes: CCX41357.1 or CCX41147.1

193. Lysophospholipase L2 (2-acylglycerophosphoethanolamine, n-C14:1), EC 3.1.1.5
   2-Acyl-sn-glycero-3-phosphoethanolamine tetradec-7-enoyl + H2O -> H+ + Glycerophosphoethanolamine + tetradecenoate  (cytosol)
   Genes: CCX41246.1

194. FACOAL140(ISO), EC 6.2.1.3
   fa1 + ATP + CoA -> PPi + AMP + fa1coa  (cytosol)
   Genes: CCX41778.1

195. isotetradecanoyl-1-acylglycerol-3-phosphate O-acyltransferase, EC 2.3.1.51
   fa1coa + 1-isotetradecanoyl-sn-glycerol 3-phosphate -> CoA + H+ + 1,2-diisotetradecanoyl-sn-glycerol 3-phosphate  (cytosol)
   Genes: CCX43002.1

196. isotetradecanoyl-phosphatidate cytidylyltransferase, EC 2.7.7.41
   1,2-diisotetradecanoyl-sn-glycerol 3-phosphate + CTP -> PPi + H+ + CDP-1,2-diisotetradecanoylglycerol  (cytosol)
   Genes: CCX42434.1

197. 1-octadecanoyl-sn-glycerol 3-phosphate O-acyltransferase (n-C18:0), EC 2.3.1.51
   Octadecanoyl-ACP + 2 H+ + 1-octadecanoyl-sn-glycerol 3-phosphate -> ACP + 1,2-dioctadecanoyl-sn-glycerol 3-phosphate  (cytosol)
   Genes: CCX43002.1

198. FACOAL170(ISO), EC 6.2.1.3
   fa11 + ATP + CoA -> PPi + AMP + fa11coa  (cytosol)
   Genes: CCX41778.1

199. isoheptadecanoyl-1-acylglycerol-3-phosphate O-acyltransferase, EC 2.3.1.51
   fa11coa + 1-isoheptadecanoyl-sn-glycerol 3-phosphate -> 1,2-diisoheptadecanoyl-sn-glycerol 3-phosphate + CoA + H+  (cytosol)
   Genes: CCX43002.1

200. isoheptadecanoyl-phosphatidate cytidylyltransferase, EC 2.7.7.41
   CTP + 1,2-diisoheptadecanoyl-sn-glycerol 3-phosphate -> PPi + H+ + CDP-1,2-diisoheptadecanoylglycerol  (cytosol)
   Genes: CCX42434.1

201. Lysophospholipase L1 (2-acylglycerophosphoethanolamine, n-C18:0) (periplasm), EC 3.1.1.5
   H2O + H+ + L-2-Lysophosphatidylethanolamine -> Glycerophosphoethanolamine + ocdca  (cytosol)
   Genes: CCX41246.1

202. isohexadecanoyl-UDP-glucosyltransferase (monoglucosyl)
   1,2-Diisohexadecanoyl-sn-glycerol + UDP-glucose <-> UDP + Monoglucosyl-1,2 diisohexadecanoylglycerol  (cytosol)
   Genes: CCX42232.1

203. isohexadecanoyl-UDP-glucosyltransferase (diglucosyl)
   Monoglucosyl-1,2 diisohexadecanoylglycerol + UDP-glucose <-> Diglucosyl-1,2 diisohexadecanoylglycerol + UDP  (cytosol)
   Genes: CCX42232.1

204. palmitoyl-UDP-glucosyltransferase (monoglucosyl)
   1,2-Diacyl-sn-glycerol dihexadecanoyl + UDP-glucose <-> UDP + Monoglucosyl-1,2 dipalmitoylglycerol  (cytosol)
   Genes: CCX42232.1

205. palmitoyl-UDP-glucosyltransferase (diglucosyl)
   Monoglucosyl-1,2 dipalmitoylglycerol + UDP-glucose <-> Diglucosyl-1,2 dipalmitoylglycerol + UDP  (cytosol)
   Genes: CCX42232.1

206. FACOAL150(ISO), EC 6.2.1.3
   fa3 + ATP + CoA -> PPi + AMP + fa3coa  (cytosol)
   Genes: CCX41778.1

207. isopentadecanoyl-1-acylglycerol-3-phosphate O-acyltransferase, EC 2.3.1.51
   fa3coa + 1-isopentadecanoyl-sn-glycerol 3-phosphate -> 1,2-diisopentadecanoyl-sn-glycerol 3-phosphate + CoA + H+  (cytosol)
   Genes: CCX43002.1

208. isopentadecanoyl-phosphatidate cytidylyltransferase, EC 2.7.7.41
   CTP + 1,2-diisopentadecanoyl-sn-glycerol 3-phosphate -> PPi + H+ + CDP-1,2-diisopentadecanoylglycerol  (cytosol)
   Genes: CCX42434.1

209. Lysophospholipase L2 (2-acylglycerophosphotidate, n-C14:1), EC 3.1.1.5
   2-tetradec-7-enoyl-sn-glycerol 3-phosphate + H2O -> 2 H+ + Glycerol-3-phosphate + tetradecenoate  (cytosol)
   Genes: CCX41246.1

210. murein D,D-endopeptidase (murein4px4px4p) (periplasm)
   three disacharide linked murein units (tetrapeptide crosslinked tetrapeptide (A2pm->D-ala) & tetrapeptide corsslinked tetrapeptide (A2pm->D-ala)) (middle of chain) + H2O <-> three disacharide linked murein units (tetrapeptide crosslinked tetrapeptide (A2pm->D-ala), one uncrosslinked tetrapaptide) (middle of chain)  (cytosol)
   Genes: CCX41256.1 or CCX42501.1 or CCX41960.1 or CCX41173.1

211. myristoyl-1-acylglycerol-3-phosphate O-acyltransferase, EC 2.3.1.51
   H+ + Myristoyl-CoA + 1-tetradecanoyl-sn-glycerol 3-phosphate -> CoA + 1,2-ditetradecanoyl-sn-glycerol 3-phosphate  (cytosol)
   Genes: CCX43002.1

212. 6-methyl-3-oxo-heptanoyl-ACP:NADP+ oxidoreductase, EC 1.1.1.0
   6-methyl-3-oxo-heptanoyl-ACP + NADPH + H+ <-> 6-methyl-3-hydroxy-heptanoyl-ACP + NADP  (cytosol)
   Genes: CCX41357.1 or CCX41147.1

213. 6-phospho-beta-D-glucosyl-(1->4)-D-glucose 6-phosphoglucohydrolase, EC 3.2.1.86
   cellobiose 6-phoshate + H2O -> D-Glucose + D-glucose-6-phosphate  (cytosol)
   Genes: CCX42334.1

214. adenylate kinase (Inorganic triphosphate)
   Triphosphate + AMP <-> ADP + PPi  (cytosol)
   Genes: CCX42817.1

215. isopentadecanoyl-UDP-glucosyltransferase (monoglucosyl)
   1,2-Diisopentadecanoyl-sn-glycerol + UDP-glucose <-> UDP + Monoglucosyl-1,2 diisopentadecanoylglycerol  (cytosol)
   Genes: CCX42232.1

216. isopentadecanoyl-UDP-glucosyltransferase (diglucosyl)
   Monoglucosyl-1,2 diisopentadecanoylglycerol + UDP-glucose <-> Diglucosyl-1,2 diisopentadecanoylglycerol + UDP  (cytosol)
   Genes: CCX42232.1

217. 8-methyl-3-oxo-decanoyl-ACP:NADP+ oxidoreductase, EC 1.1.1.0
   8-methyl-3-oxo-decanoyl-ACP + NADPH + H+ <-> 8-methyl-3-hydroxy-decanoyl-ACP + NADP  (cytosol)
   Genes: CCX41357.1 or CCX41147.1

218. 4-methyl-3-oxo-hexanoyl-ACP:NADP+ oxidoreductase, EC 1.1.1.0
   4-methyl-3-oxo-hexanoyl-ACP + NADPH + H+ <-> 4-methyl-3-hydroxy-hexanoyl-ACP + NADP  (cytosol)
   Genes: CCX41357.1 or CCX41147.1

219. myristoyl-UDP-glucosyltransferase (monoglucosyl)
   1,2-Diacyl-sn-glycerol ditetradecanoyl + UDP-glucose <-> UDP + Monoglucosyl-1,2 dimyristoylglycerol  (cytosol)
   Genes: CCX42232.1

220. myristoyl-UDP-glucosyltransferase (diglucosyl)
   Monoglucosyl-1,2 dimyristoylglycerol + UDP-glucose <-> Diglucosyl-1,2 dimyristoylglycerol + UDP  (cytosol)
   Genes: CCX42232.1

221. 10-methyl-3-oxo-dodecanoyl-ACP:NADP+ oxidoreductase, EC 1.1.1.0
   10-methyl-3-oxo-dodecanoyl-ACP + NADPH + H+ <-> 10-methyl-3-hydroxy-dodecanoyl-ACP + NADP  (cytosol)
   Genes: CCX41357.1 or CCX41147.1

222. 12-methyl-3-oxo-tridecanoyl-ACP:NADP+ oxidoreductase, EC 1.1.1.0
   12-methyl-3-oxo-tridecanoyl-ACP + NADPH + H+ <-> 12-methyl-3-hydroxy-tridecanoyl-ACP + NADP  (cytosol)
   Genes: CCX41357.1 or CCX41147.1

223. Nucleoside triphosphate pyrophosphorylase (dttp), EC 3.6.1.-
   H2O + TTP -> PPi + 2 H+ + dTMP  (cytosol)
   Genes: CCX41950.1

224. acetyl-CoA:corrinoid protein O-acetyltransferase, EC 2.3.1.169
   Corrinoid + Acetyl-CoA + 2 H+ <-> CO + Methylcorrinoid + CoA  (cytosol)
   Genes: CCX42606.1

225. rxn04132
   5-Hydroxyisourate + H2O -> CO2 + H+ + (R)-Allantoin  (cytosol)

226. rxn04133
   H2O + 5-Hydroxyisourate -> CO2 + H+ + Allantoin  (cytosol)

227. RXN-13329
   NH3 + Glyoxalate -> Iminoglycine + H2O  (cytosol)

228. rxn12008, EC 2.5.1.-
   all-trans-Heptaprenyl diphosphate + Isopentenyldiphosphate -> Farnesylfarnesylgeraniol + PPi + H+  (cytosol)

229. O-Succinylbenzoyl-CoA 1,4-dihydroxy-2-naphthoate-lyase, EC 4.1.3.36
   Succinylbenzoyl-CoA -> CoA + 1-4-Dihydroxy-2-naphthoate  (cytosol)

230. TECA4S
   30 UDP-N-acetyl-D-galactosamine + H2O + 30 UDP-glucose -> 30 UDP + 30 H+ + 30 UMP + tcam  (cytosol)

231. diacylglycerol kinase (n-C18:0), EC 2.7.1.107
   ATP + 1,2-Diacyl-sn-glycerol dioctadecanoyl -> ADP + 1,2-dioctadecanoyl-sn-glycerol 3-phosphate  (cytosol)

232. Adenosine 3',5'-bisphosphate 3'-phosphohydrolase, EC 3.1.3.7
   H2O + Adenosine 3-5-bisphosphate -> Phosphate + AMP  (cytosol)

233. Thiosulfate:ferricytochrome-c oxidoreductase, EC 1.8.2.2
   2 H+ + 2 Cytochrome c2+ + Tetrathionate -> 2 Cytochrome c3+ + 2 H2S2O3  (cytosol)

234. CDP-glycerol:poly(glycerophosphate) glycerophosphotransferase, EC 2.7.8.12
   45 CDPglycerol + N-Acetyl-beta-D-mannosaminyl-1,4-N-acetyl-D- glucosaminyldiphosphoundecaprenol -> 45 CMP + 45 H+ + Prenol-45n teichoic acid  (cytosol)

235. Poly(glycerol-phosphate) alpha-glucosyltransferase, EC 2.4.1.52
   Prenol-45n teichoic acid + 45 UDP-glucose -> 45 UDP + Prenol-45n teichoic acid-glucose substituted  (cytosol)

236. CYSTATHIONASE-RXN
   H2O + (2R)-2-azaniumyl-4-{[(2R)-2-azaniumyl-2-carboxylatoethyl]sulfanyl}butanoate -> L-Cysteine + L-Homoserine  (cytosol)

237. RXN-7678
   NADP + Chlorophyll b -> NADPH + O2 + 7(1)-Hydroxychlorophyll a  (cytosol)

238. Nitrite reductase cytochrome-c type
   H2O + NO + Cytochrome-C-red -> H+ + Nitrite + Cytochrome-C-ox  (cytosol)

239. quinone reductase, EC 1.6.5.2, 1.6.5.3
   2-Demethylmenaquinone 8 + NADH + H+ -> 2-Demethylmenaquinol 8 + NAD  (cytosol)
   Genes: CCX41440.1 or CCX41573.1

240. fumarate reductase, EC 1.3.99.1
   Fumarate + 2-Demethylmenaquinol 8 -> Succinate + 2-Demethylmenaquinone 8  (cytosol)